One subsystem of ecModel_batch (SysBioChalmers/EnzymeConstrained_humanModels), a genome-scale metabolic model of Homo sapiens: 341 reactions and 86 genes (part 1 of 2).

1. (arm)
   5-pp-inspP5 + H2O => pmet_HMR_7654  (nucleus)
   Genes: IP6K2 or PPIP5K2 or PPIP5K1 or IP6K1

2. (No1)
   0.0092593 prot_Q9UHH9 [extracellular] + pmet_HMR_7654 [nucleus] => H+ [nucleus] + myo-inositol-hexakisphosphate [nucleus] + Pi [nucleus]
   Genes: IP6K2

3. (No2)
   7.3099e-06 prot_O43314 [extracellular] + pmet_HMR_7654 [nucleus] => H+ [nucleus] + myo-inositol-hexakisphosphate [nucleus] + Pi [nucleus]
   Genes: PPIP5K2

4. (No3)
   7.3099e-06 prot_Q6PFW1 [extracellular] + pmet_HMR_7654 [nucleus] => H+ [nucleus] + myo-inositol-hexakisphosphate [nucleus] + Pi [nucleus]
   Genes: PPIP5K1

5. (No4)
   0.0092593 prot_Q92551 [extracellular] + pmet_HMR_7654 [nucleus] => H+ [nucleus] + myo-inositol-hexakisphosphate [nucleus] + Pi [nucleus]
   Genes: IP6K1

6. (No1)
   1D-myo-inositol-1,3,4,6-tetrakisphosphate [nucleus] + ATP [nucleus] + 0.00014119 prot_Q8NFU5 [extracellular] => 1D-myo-inositol-1,3,4,5,6-pentakisphosphate [nucleus] + ADP [nucleus] + H+ [nucleus]
   Genes: IPMK

7. (arm)
   1D-myo-inositol-bisdiphosphate-tetrakisphosphate + 2 H2O => pmet_HMR_8836  (nucleus)
   Genes: IP6K2 or PPIP5K2 or PPIP5K1 or IP6K1

8. (No1)
   0.0092593 prot_Q9UHH9 [extracellular] + pmet_HMR_8836 [nucleus] => 1D-myo-inositol-1,3,4,5,6-pentakisphosphate [nucleus] + Pi [nucleus] + PPi [nucleus]
   Genes: IP6K2

9. (No2)
   7.3099e-06 prot_O43314 [extracellular] + pmet_HMR_8836 [nucleus] => 1D-myo-inositol-1,3,4,5,6-pentakisphosphate [nucleus] + Pi [nucleus] + PPi [nucleus]
   Genes: PPIP5K2

10. (No3)
   7.3099e-06 prot_Q6PFW1 [extracellular] + pmet_HMR_8836 [nucleus] => 1D-myo-inositol-1,3,4,5,6-pentakisphosphate [nucleus] + Pi [nucleus] + PPi [nucleus]
   Genes: PPIP5K1

11. (No4)
   0.0092593 prot_Q92551 [extracellular] + pmet_HMR_8836 [nucleus] => 1D-myo-inositol-1,3,4,5,6-pentakisphosphate [nucleus] + Pi [nucleus] + PPi [nucleus]
   Genes: IP6K1

12. Diphosphoinositol-1, 3, 4, 6-Tetrakisphosphate Diphosphohydrolase, Nucleus (arm)
   1D-myo-inositol-bisdiphosphate-tetrakisphosphate + H2O => pmet_PMI1346PHn  (nucleus)
   Genes: IP6K2 or IP6K1

13. Diphosphoinositol-1, 3, 4, 6-Tetrakisphosphate Diphosphohydrolase, Nucleus (No1)
   0.0092593 prot_Q9UHH9 [extracellular] + pmet_PMI1346PHn [nucleus] => 1D-myo-inositol-1,3,4,5,6-pentakisphosphate [nucleus] + H+ [nucleus] + Pi [nucleus]
   Genes: IP6K2

14. Diphosphoinositol-1, 3, 4, 6-Tetrakisphosphate Diphosphohydrolase, Nucleus (No2)
   0.0092593 prot_Q92551 [extracellular] + pmet_PMI1346PHn [nucleus] => 1D-myo-inositol-1,3,4,5,6-pentakisphosphate [nucleus] + H+ [nucleus] + Pi [nucleus]
   Genes: IP6K1

15. HMR_8801
   1D-myo-inositol-1,3,4-trisphosphate + H2O => inositol-1,3-bisphosphate + Pi  (cytosol)

16. (No1)
   H2O [cytosol] + inositol-1,3-bisphosphate [cytosol] + 2.8607e-07 prot_Q13496 [extracellular] => inositol-1-phosphate [cytosol] + Pi [cytosol]
   Genes: MTM1

17. (No1)
   inositol-1-phosphate [cytosol] + 0.00092593 prot_Q9NPH2 [extracellular] => glucose-6-phosphate [cytosol]
   Genes: ISYNA1

18. (No1)
   glucose-6-phosphate [cytosol] + 0.00092593 prot_Q9NPH2 [extracellular] => 1D-myo-inositol-3-phosphate [cytosol]
   Genes: ISYNA1

19. (arm)
   1D-myo-inositol-3-phosphate + H2O => pmet_HMR_6571  (cytosol)
   Genes: BPNT2 or IMPA1 or IMPA2

20. (No1)
   1.712e-05 prot_Q9NX62 [extracellular] + pmet_HMR_6571 [cytosol] => inositol [cytosol] + Pi [cytosol]
   Genes: BPNT2

21. (No2)
   1.712e-05 prot_P29218 [extracellular] + pmet_HMR_6571 [cytosol] => inositol [cytosol] + Pi [cytosol]
   Genes: IMPA1

22. (No3)
   1.712e-05 prot_O14732 [extracellular] + pmet_HMR_6571 [cytosol] => inositol [cytosol] + Pi [cytosol]
   Genes: IMPA2

23. (arm)
   H2O + inositol-1-phosphate => pmet_HMR_6540  (cytosol)
   Genes: BPNT2 or IMPA1 or IMPA2

24. (No1)
   1.712e-05 prot_Q9NX62 [extracellular] + pmet_HMR_6540 [cytosol] => inositol [cytosol] + Pi [cytosol]
   Genes: BPNT2

25. (No2)
   pmet_HMR_6540 [cytosol] + 1.712e-05 prot_P29218 [extracellular] => inositol [cytosol] + Pi [cytosol]
   Genes: IMPA1

26. (No3)
   pmet_HMR_6540 [cytosol] + 1.712e-05 prot_O14732 [extracellular] => inositol [cytosol] + Pi [cytosol]
   Genes: IMPA2

27. (arm)
   H2O + PI pool => pmet_HMR_0663  (cytosol)
   Genes: PLCB4 or PLCH1 or PLCD4 or PLCG1 or PLCE1 or PLCB3 or PLCL2 or PLCD3 or ENSG00000182621 or PLCD1 or PLCXD2

28. (No1)
   pmet_HMR_0663 [cytosol] + 3.2051e-07 prot_Q15147 [extracellular] => 1,2-diacylglycerol-LD-PI pool [cytosol] + inositol-1-phosphate [cytosol]
   Genes: PLCB4

29. (No2)
   pmet_HMR_0663 [cytosol] + 3.2051e-07 prot_Q4KWH8 [extracellular] => 1,2-diacylglycerol-LD-PI pool [cytosol] + inositol-1-phosphate [cytosol]
   Genes: PLCH1

30. (No3)
   pmet_HMR_0663 [cytosol] + 3.2051e-07 prot_Q9BRC7 [extracellular] => 1,2-diacylglycerol-LD-PI pool [cytosol] + inositol-1-phosphate [cytosol]
   Genes: PLCD4

31. (No4)
   pmet_HMR_0663 [cytosol] + 3.2051e-07 prot_P19174 [extracellular] => 1,2-diacylglycerol-LD-PI pool [cytosol] + inositol-1-phosphate [cytosol]
   Genes: PLCG1

32. (No5)
   pmet_HMR_0663 [cytosol] + 3.2051e-07 prot_Q9P212 [extracellular] => 1,2-diacylglycerol-LD-PI pool [cytosol] + inositol-1-phosphate [cytosol]
   Genes: PLCE1

33. (No6)
   pmet_HMR_0663 [cytosol] + 3.2051e-07 prot_Q01970 [extracellular] => 1,2-diacylglycerol-LD-PI pool [cytosol] + inositol-1-phosphate [cytosol]
   Genes: PLCB3

34. (No7)
   pmet_HMR_0663 [cytosol] + 3.2051e-07 prot_Q9UPR0 [extracellular] => 1,2-diacylglycerol-LD-PI pool [cytosol] + inositol-1-phosphate [cytosol]
   Genes: PLCL2

35. (No8)
   pmet_HMR_0663 [cytosol] + 3.2051e-07 prot_Q8N3E9 [extracellular] => 1,2-diacylglycerol-LD-PI pool [cytosol] + inositol-1-phosphate [cytosol]
   Genes: PLCD3

36. (No9)
   pmet_HMR_0663 [cytosol] + 3.2051e-07 prot_Q9NQ66 [extracellular] => 1,2-diacylglycerol-LD-PI pool [cytosol] + inositol-1-phosphate [cytosol]
   Genes: ENSG00000182621

37. (No10)
   pmet_HMR_0663 [cytosol] + 3.2051e-07 prot_P51178 [extracellular] => 1,2-diacylglycerol-LD-PI pool [cytosol] + inositol-1-phosphate [cytosol]
   Genes: PLCD1

38. (No11)
   pmet_HMR_0663 [cytosol] + 3.2051e-07 prot_Q0VAA5 [extracellular] => 1,2-diacylglycerol-LD-PI pool [cytosol] + inositol-1-phosphate [cytosol]
   Genes: PLCXD2

39. (No1)
   ATP [cytosol] + PI pool [cytosol] + 0.015035 prot_Q8NEB9 [extracellular] => 1-phosphatidyl-1D-myo-inositol-3-phosphate [cytosol] + ADP [cytosol] + H+ [cytosol]
   Genes: PIK3C3

40. (arm)
   1-phosphatidyl-1D-myo-inositol-3-phosphate + H2O => pmet_HMR_6543  (cytosol)
   Genes: MTMR12 or MTM1

41. (No1)
   pmet_HMR_6543 [cytosol] + 2.8607e-07 prot_Q9C0I1 [extracellular] => PI pool [cytosol] + Pi [cytosol]
   Genes: MTMR12

42. (arm)
   ATP + PI pool => pmet_HMR_6546  (cytosol)
   Genes: PI4K2B or PI4KB or PI4K2A or PI4KA or ENSG00000281028

43. (No1)
   pmet_HMR_6546 [cytosol] + 0.00010028 prot_Q8TCG2 [extracellular] => 1-phosphatidyl-1D-myo-inositol-4-phosphate [cytosol] + ADP [cytosol] + H+ [cytosol]
   Genes: PI4K2B

44. (arm)
   1-phosphatidyl-1D-myo-inositol-4-phosphate + H2O => pmet_HMR_6547  (cytosol)
   Genes: PHPT1 or MTMR1 or MTMR2 or MTMR8 or TNS2 or NT5DC3 or FIG4 or NT5C or SGPP1 or CTDSPL2 or MTMR6 or DUSP11 or PTPDC1 or SGPP2 or MTMR14 or INPPL1 or PMPCA or INPP5F or PLPP6 or SACM1L or MDP1

45. (No1)
   1.5432e-05 prot_Q9NRX4 [extracellular] + pmet_HMR_6547 [cytosol] => PI pool [cytosol] + Pi [cytosol]
   Genes: PHPT1

46. (arm)
   ATP + PI pool => pmet_HMR_6579  (cytosol)
   Genes: PIP5K1B or PIP5K1A or PIP5K1C

47. (No1)
   0.00060106 prot_O14986 [extracellular] + pmet_HMR_6579 [cytosol] => 1-phosphatidyl-1D-myo-inositol-5-phosphate [cytosol] + ADP [cytosol]
   Genes: PIP5K1B

48. (arm)
   1-phosphatidyl-1D-myo-inositol-5-phosphate + ATP => pmet_HMR_6554  (cytosol)
   Genes: PIP4K2A or PIP4K2C or PIP4K2B

49. (No1)
   pmet_HMR_6554 [cytosol] + 0.026455 prot_P48426 [extracellular] => ADP [cytosol] + phosphatidylinositol-4,5-bisphosphate [cytosol]
   Genes: PIP4K2A

50. (arm)
   H2O + phosphatidylinositol-4,5-bisphosphate => pmet_HMR_6552  (cytosol)
   Genes: SYNJ2 or OCRL or INPP5E or SYNJ1 or INPP5B

51. (No1)
   pmet_HMR_6552 [cytosol] + 0.00012816 prot_O15056 [extracellular] => 1-phosphatidyl-1D-myo-inositol-4-phosphate [cytosol] + Pi [cytosol]
   Genes: SYNJ2

52. (No1)
   1-phosphatidyl-1D-myo-inositol-4-phosphate [cytosol] + ATP [cytosol] + 7.7809e-07 prot_O00443 [extracellular] + 7.7809e-07 prot_O00750 [extracellular] => 1-phosphatidyl-1D-myo-inositol-3,4-bisphosphate [cytosol] + ADP [cytosol] + H+ [cytosol]
   Genes: PIK3C2A and PIK3C2B

53. (arm)
   1-phosphatidyl-1D-myo-inositol-3,4-bisphosphate + H2O => pmet_HMR_6549  (cytosol)
   Genes: INPP4A or INPP4B

54. (No1)
   pmet_HMR_6549 [cytosol] + 2.8607e-07 prot_Q96PE3 [extracellular] => 1-phosphatidyl-1D-myo-inositol-3-phosphate [cytosol] + Pi [cytosol]
   Genes: INPP4A

55. (No1)
   1-phosphatidyl-1D-myo-inositol-3-phosphate [cytosol] + ATP [cytosol] + 7.7809e-07 prot_Q9Y2I7 [extracellular] => 1-phosphatidyl-myo-inositol-3,5-bisphosphate [cytosol] + ADP [cytosol]
   Genes: PIKFYVE

56. (arm)
   1-phosphatidyl-myo-inositol-3,5-bisphosphate + H2O => pmet_HMR_6545  (cytosol)
   Genes: PHPT1 or MTMR1 or MTMR2 or MTMR8 or TNS2 or NT5DC3 or FIG4 or NT5C or SGPP1 or CTDSPL2 or MTMR6 or DUSP11 or PTPDC1 or SGPP2 or MTMR14 or INPPL1 or PMPCA or INPP5F or PLPP6 or SACM1L or MDP1

57. (No1)
   pmet_HMR_6545 [cytosol] + 1.5432e-05 prot_Q9NRX4 [extracellular] => 1-phosphatidyl-1D-myo-inositol-3-phosphate [cytosol] + Pi [cytosol]
   Genes: PHPT1

58. (arm)
   1-phosphatidyl-1D-myo-inositol-3-phosphate + ATP => pmet_HMR_8813  (cytosol)
   Genes: PIP5K1B or PIP5K1A or PIP5K1C

59. (No1)
   0.00060106 prot_O14986 [extracellular] + pmet_HMR_8813 [cytosol] => 1-phosphatidyl-1D-myo-inositol-3,4-bisphosphate [cytosol] + ADP [cytosol] + H+ [cytosol]
   Genes: PIP5K1B

60. (No1)
   1-phosphatidyl-1D-myo-inositol-3,4-bisphosphate [cytosol] + H2O [cytosol] + 1.0767e-06 prot_P60484 [extracellular] => 1-phosphatidyl-1D-myo-inositol-4-phosphate [cytosol] + Pi [cytosol]
   Genes: PTEN

61. (arm)
   1-phosphatidyl-1D-myo-inositol-4-phosphate + ATP => pmet_HMR_6551  (cytosol)
   Genes: PIP5K1B or PIP5K1A or PIP5K1C

62. (No1)
   pmet_HMR_6551 [cytosol] + 0.00060106 prot_O14986 [extracellular] => ADP [cytosol] + H+ [cytosol] + phosphatidylinositol-4,5-bisphosphate [cytosol]
   Genes: PIP5K1B

63. (arm)
   H2O + phosphatidylinositol-4,5-bisphosphate => pmet_HMR_6553  (cytosol)
   Genes: PIP4P2 or PIP4P1

64. (No1)
   pmet_HMR_6553 [cytosol] + 2.8607e-07 prot_Q8N4L2 [extracellular] => 1-phosphatidyl-1D-myo-inositol-5-phosphate [cytosol] + Pi [cytosol]
   Genes: PIP4P2

65. (No1)
   1-phosphatidyl-1D-myo-inositol-5-phosphate [cytosol] + H2O [cytosol] + 1.0767e-06 prot_P60484 [extracellular] => PI pool [cytosol] + Pi [cytosol]
   Genes: PTEN

66. (arm)
   H2O + PI pool => pmet_HMR_8832  (cytosol)
   Genes: PLCB4 or PLCH1 or PLCD4 or PLCG1 or PLCE1 or PLCB3 or PLCL2 or PLCD3 or ENSG00000182621 or PLCD1 or PLCXD2

67. (No1)
   3.2051e-07 prot_Q15147 [extracellular] + pmet_HMR_8832 [cytosol] => 1,2-diacylglycerol-LD-TAG pool [cytosol] + H+ [cytosol] + inositol-1-phosphate [cytosol]
   Genes: PLCB4

68. (No2)
   3.2051e-07 prot_Q4KWH8 [extracellular] + pmet_HMR_8832 [cytosol] => 1,2-diacylglycerol-LD-TAG pool [cytosol] + H+ [cytosol] + inositol-1-phosphate [cytosol]
   Genes: PLCH1

69. (No3)
   3.2051e-07 prot_Q9BRC7 [extracellular] + pmet_HMR_8832 [cytosol] => 1,2-diacylglycerol-LD-TAG pool [cytosol] + H+ [cytosol] + inositol-1-phosphate [cytosol]
   Genes: PLCD4

70. (No4)
   3.2051e-07 prot_P19174 [extracellular] + pmet_HMR_8832 [cytosol] => 1,2-diacylglycerol-LD-TAG pool [cytosol] + H+ [cytosol] + inositol-1-phosphate [cytosol]
   Genes: PLCG1

71. (No5)
   3.2051e-07 prot_Q9P212 [extracellular] + pmet_HMR_8832 [cytosol] => 1,2-diacylglycerol-LD-TAG pool [cytosol] + H+ [cytosol] + inositol-1-phosphate [cytosol]
   Genes: PLCE1

72. (No6)
   3.2051e-07 prot_Q01970 [extracellular] + pmet_HMR_8832 [cytosol] => 1,2-diacylglycerol-LD-TAG pool [cytosol] + H+ [cytosol] + inositol-1-phosphate [cytosol]
   Genes: PLCB3

73. (No7)
   3.2051e-07 prot_Q9UPR0 [extracellular] + pmet_HMR_8832 [cytosol] => 1,2-diacylglycerol-LD-TAG pool [cytosol] + H+ [cytosol] + inositol-1-phosphate [cytosol]
   Genes: PLCL2

74. (No8)
   3.2051e-07 prot_Q8N3E9 [extracellular] + pmet_HMR_8832 [cytosol] => 1,2-diacylglycerol-LD-TAG pool [cytosol] + H+ [cytosol] + inositol-1-phosphate [cytosol]
   Genes: PLCD3

75. (No9)
   3.2051e-07 prot_Q9NQ66 [extracellular] + pmet_HMR_8832 [cytosol] => 1,2-diacylglycerol-LD-TAG pool [cytosol] + H+ [cytosol] + inositol-1-phosphate [cytosol]
   Genes: ENSG00000182621

76. (No10)
   3.2051e-07 prot_P51178 [extracellular] + pmet_HMR_8832 [cytosol] => 1,2-diacylglycerol-LD-TAG pool [cytosol] + H+ [cytosol] + inositol-1-phosphate [cytosol]
   Genes: PLCD1

77. (No11)
   3.2051e-07 prot_Q0VAA5 [extracellular] + pmet_HMR_8832 [cytosol] => 1,2-diacylglycerol-LD-TAG pool [cytosol] + H+ [cytosol] + inositol-1-phosphate [cytosol]
   Genes: PLCXD2

78. (No1)
   1-phosphatidyl-1D-myo-inositol-5-phosphate [cytosol] + ATP [cytosol] + 0.015035 prot_Q8NEB9 [extracellular] => 1-phosphatidyl-myo-inositol-3,5-bisphosphate [cytosol] + ADP [cytosol] + H+ [cytosol]
   Genes: PIK3C3

79. (No1)
   1-phosphatidyl-1D-myo-inositol-5-phosphate [cytosol] + ATP [cytosol] + 0.015035 prot_Q8NEB9 [extracellular] => ADP [cytosol] + H+ [cytosol] + phosphatidylinositol-3,5-bisphosphate [cytosol]
   Genes: PIK3C3

80. (arm)
   H2O + phosphatidylinositol-3,5-bisphosphate => pmet_HMR_6591  (cytosol)
   Genes: PHPT1 or MTMR1 or MTMR2 or MTMR8 or TNS2 or NT5DC3 or FIG4 or NT5C or SGPP1 or CTDSPL2 or MTMR6 or DUSP11 or PTPDC1 or SGPP2 or MTMR14 or INPPL1 or PMPCA or INPP5F or PLPP6 or SACM1L or MDP1

81. (No1)
   1.5432e-05 prot_Q9NRX4 [extracellular] + pmet_HMR_6591 [cytosol] => 1-phosphatidyl-1D-myo-inositol-5-phosphate [cytosol] + Pi [cytosol]
   Genes: PHPT1

82. (No2)
   2.8607e-07 prot_Q13613 [extracellular] + pmet_HMR_6591 [cytosol] => 1-phosphatidyl-1D-myo-inositol-5-phosphate [cytosol] + Pi [cytosol]
   Genes: MTMR1

83. (No3)
   2.8607e-07 prot_Q13614 [extracellular] + pmet_HMR_6591 [cytosol] => 1-phosphatidyl-1D-myo-inositol-5-phosphate [cytosol] + Pi [cytosol]
   Genes: MTMR2

84. (No4)
   2.8607e-07 prot_Q96EF0 [extracellular] + pmet_HMR_6591 [cytosol] => 1-phosphatidyl-1D-myo-inositol-5-phosphate [cytosol] + Pi [cytosol]
   Genes: MTMR8

85. (No5)
   2.8607e-07 prot_Q63HR2 [extracellular] + pmet_HMR_6591 [cytosol] => 1-phosphatidyl-1D-myo-inositol-5-phosphate [cytosol] + Pi [cytosol]
   Genes: TNS2

86. (No6)
   2.8607e-07 prot_Q86UY8 [extracellular] + pmet_HMR_6591 [cytosol] => 1-phosphatidyl-1D-myo-inositol-5-phosphate [cytosol] + Pi [cytosol]
   Genes: NT5DC3

87. (No7)
   2.8607e-07 prot_Q92562 [extracellular] + pmet_HMR_6591 [cytosol] => 1-phosphatidyl-1D-myo-inositol-5-phosphate [cytosol] + Pi [cytosol]
   Genes: FIG4

88. (No8)
   2.8607e-07 prot_Q8TCD5 [extracellular] + pmet_HMR_6591 [cytosol] => 1-phosphatidyl-1D-myo-inositol-5-phosphate [cytosol] + Pi [cytosol]
   Genes: NT5C

89. (No9)
   2.8607e-07 prot_Q9BX95 [extracellular] + pmet_HMR_6591 [cytosol] => 1-phosphatidyl-1D-myo-inositol-5-phosphate [cytosol] + Pi [cytosol]
   Genes: SGPP1

90. (No10)
   2.8607e-07 prot_Q05D32 [extracellular] + pmet_HMR_6591 [cytosol] => 1-phosphatidyl-1D-myo-inositol-5-phosphate [cytosol] + Pi [cytosol]
   Genes: CTDSPL2

91. (No11)
   2.8607e-07 prot_Q9Y217 [extracellular] + pmet_HMR_6591 [cytosol] => 1-phosphatidyl-1D-myo-inositol-5-phosphate [cytosol] + Pi [cytosol]
   Genes: MTMR6

92. (No12)
   2.8607e-07 prot_O75319 [extracellular] + pmet_HMR_6591 [cytosol] => 1-phosphatidyl-1D-myo-inositol-5-phosphate [cytosol] + Pi [cytosol]
   Genes: DUSP11

93. (No13)
   2.8607e-07 prot_A2A3K4 [extracellular] + pmet_HMR_6591 [cytosol] => 1-phosphatidyl-1D-myo-inositol-5-phosphate [cytosol] + Pi [cytosol]
   Genes: PTPDC1

94. (No14)
   2.8607e-07 prot_Q8IWX5 [extracellular] + pmet_HMR_6591 [cytosol] => 1-phosphatidyl-1D-myo-inositol-5-phosphate [cytosol] + Pi [cytosol]
   Genes: SGPP2

95. (No15)
   2.8607e-07 prot_Q8NCE2 [extracellular] + pmet_HMR_6591 [cytosol] => 1-phosphatidyl-1D-myo-inositol-5-phosphate [cytosol] + Pi [cytosol]
   Genes: MTMR14

96. (No16)
   2.8607e-07 prot_O15357 [extracellular] + pmet_HMR_6591 [cytosol] => 1-phosphatidyl-1D-myo-inositol-5-phosphate [cytosol] + Pi [cytosol]
   Genes: INPPL1

97. (No17)
   0.00019841 prot_Q10713 [extracellular] + pmet_HMR_6591 [cytosol] => 1-phosphatidyl-1D-myo-inositol-5-phosphate [cytosol] + Pi [cytosol]
   Genes: PMPCA

98. (No18)
   1.712e-05 prot_Q9Y2H2 [extracellular] + pmet_HMR_6591 [cytosol] => 1-phosphatidyl-1D-myo-inositol-5-phosphate [cytosol] + Pi [cytosol]
   Genes: INPP5F

99. (No19)
   2.8607e-07 prot_Q8IY26 [extracellular] + pmet_HMR_6591 [cytosol] => 1-phosphatidyl-1D-myo-inositol-5-phosphate [cytosol] + Pi [cytosol]
   Genes: PLPP6

100. (No20)
   2.8607e-07 prot_Q9NTJ5 [extracellular] + pmet_HMR_6591 [cytosol] => 1-phosphatidyl-1D-myo-inositol-5-phosphate [cytosol] + Pi [cytosol]
   Genes: SACM1L

101. (No21)
   2.8607e-07 prot_Q86V88 [extracellular] + pmet_HMR_6591 [cytosol] => 1-phosphatidyl-1D-myo-inositol-5-phosphate [cytosol] + Pi [cytosol]
   Genes: MDP1

102. (arm)
   ATP + phosphatidylinositol-3,5-bisphosphate => pmet_HMR_6595  (cytosol)
   Genes: PIP5K1B or PIP5K1A or PIP5K1C

103. (No1)
   0.00060106 prot_O14986 [extracellular] + pmet_HMR_6595 [cytosol] => ADP [cytosol] + H+ [cytosol] + phosphatidylinositol-3,4,5-trisphosphate [cytosol]
   Genes: PIP5K1B

104. (No1)
   H2O [cytosol] + phosphatidylinositol-3,4,5-trisphosphate [cytosol] + 1.0767e-06 prot_P60484 [extracellular] => phosphatidylinositol-4,5-bisphosphate [cytosol] + Pi [cytosol]
   Genes: PTEN

105. (arm)
   ATP + phosphatidylinositol-4,5-bisphosphate => pmet_HMR_6555  (cytosol)
   Genes: (PIK3CA and PIK3R1) or PIK3CB or PIK3R2 or PIK3R3 or PIK3R6

106. (No1)
   pmet_HMR_6555 [cytosol] + 1.7361 prot_P27986 [extracellular] + 1.7361 prot_P42336 [extracellular] => ADP [cytosol] + H+ [cytosol] + phosphatidylinositol-3,4,5-trisphosphate [cytosol]
   Genes: PIK3CA and PIK3R1

107. (arm)
   H2O + phosphatidylinositol-3,4,5-trisphosphate => pmet_HMR_6557  (cytosol)
   Genes: PHPT1 or MTMR1 or MTMR2 or MTMR8 or TNS2 or NT5DC3 or FIG4 or NT5C or SGPP1 or CTDSPL2 or MTMR6 or DUSP11 or PTPDC1 or SGPP2 or MTMR14 or INPPL1 or PMPCA or INPP5F or PLPP6 or SACM1L or MDP1

108. (No1)
   1.5432e-05 prot_Q9NRX4 [extracellular] + pmet_HMR_6557 [cytosol] => 1-phosphatidyl-1D-myo-inositol-3,4-bisphosphate [cytosol] + Pi [cytosol]
   Genes: PHPT1

109. (arm)
   1-phosphatidyl-1D-myo-inositol-3,4-bisphosphate + ATP => pmet_HMR_6592  (cytosol)
   Genes: PIP5K1B or PIP5K1A or PIP5K1C

110. (No1)
   0.00060106 prot_O14986 [extracellular] + pmet_HMR_6592 [cytosol] => ADP [cytosol] + H+ [cytosol] + phosphatidylinositol-3,4,5-trisphosphate [cytosol]
   Genes: PIP5K1B

111. (No1)
   H2O [cytosol] + phosphatidylinositol-3,4,5-trisphosphate [cytosol] + 1.0767e-06 prot_P60484 [extracellular] => phosphatidylinositol-3,5-bisphosphate [cytosol] + Pi [cytosol]
   Genes: PTEN

112. (No2)
   0.00060106 prot_Q99755 [extracellular] + pmet_HMR_6592 [cytosol] => ADP [cytosol] + H+ [cytosol] + phosphatidylinositol-3,4,5-trisphosphate [cytosol]
   Genes: PIP5K1A

113. (No3)
   0.00060106 prot_O60331 [extracellular] + pmet_HMR_6592 [cytosol] => ADP [cytosol] + H+ [cytosol] + phosphatidylinositol-3,4,5-trisphosphate [cytosol]
   Genes: PIP5K1C

114. (No2)
   2.8607e-07 prot_Q13613 [extracellular] + pmet_HMR_6557 [cytosol] => 1-phosphatidyl-1D-myo-inositol-3,4-bisphosphate [cytosol] + Pi [cytosol]
   Genes: MTMR1

115. (No3)
   2.8607e-07 prot_Q13614 [extracellular] + pmet_HMR_6557 [cytosol] => 1-phosphatidyl-1D-myo-inositol-3,4-bisphosphate [cytosol] + Pi [cytosol]
   Genes: MTMR2

116. (No4)
   2.8607e-07 prot_Q96EF0 [extracellular] + pmet_HMR_6557 [cytosol] => 1-phosphatidyl-1D-myo-inositol-3,4-bisphosphate [cytosol] + Pi [cytosol]
   Genes: MTMR8

117. (No5)
   2.8607e-07 prot_Q63HR2 [extracellular] + pmet_HMR_6557 [cytosol] => 1-phosphatidyl-1D-myo-inositol-3,4-bisphosphate [cytosol] + Pi [cytosol]
   Genes: TNS2

118. (No6)
   2.8607e-07 prot_Q86UY8 [extracellular] + pmet_HMR_6557 [cytosol] => 1-phosphatidyl-1D-myo-inositol-3,4-bisphosphate [cytosol] + Pi [cytosol]
   Genes: NT5DC3

119. (No7)
   2.8607e-07 prot_Q92562 [extracellular] + pmet_HMR_6557 [cytosol] => 1-phosphatidyl-1D-myo-inositol-3,4-bisphosphate [cytosol] + Pi [cytosol]
   Genes: FIG4

120. (No8)
   2.8607e-07 prot_Q8TCD5 [extracellular] + pmet_HMR_6557 [cytosol] => 1-phosphatidyl-1D-myo-inositol-3,4-bisphosphate [cytosol] + Pi [cytosol]
   Genes: NT5C

121. (No9)
   2.8607e-07 prot_Q9BX95 [extracellular] + pmet_HMR_6557 [cytosol] => 1-phosphatidyl-1D-myo-inositol-3,4-bisphosphate [cytosol] + Pi [cytosol]
   Genes: SGPP1

122. (No10)
   2.8607e-07 prot_Q05D32 [extracellular] + pmet_HMR_6557 [cytosol] => 1-phosphatidyl-1D-myo-inositol-3,4-bisphosphate [cytosol] + Pi [cytosol]
   Genes: CTDSPL2

123. (No11)
   2.8607e-07 prot_Q9Y217 [extracellular] + pmet_HMR_6557 [cytosol] => 1-phosphatidyl-1D-myo-inositol-3,4-bisphosphate [cytosol] + Pi [cytosol]
   Genes: MTMR6

124. (No12)
   2.8607e-07 prot_O75319 [extracellular] + pmet_HMR_6557 [cytosol] => 1-phosphatidyl-1D-myo-inositol-3,4-bisphosphate [cytosol] + Pi [cytosol]
   Genes: DUSP11

125. (No13)
   2.8607e-07 prot_A2A3K4 [extracellular] + pmet_HMR_6557 [cytosol] => 1-phosphatidyl-1D-myo-inositol-3,4-bisphosphate [cytosol] + Pi [cytosol]
   Genes: PTPDC1

126. (No14)
   2.8607e-07 prot_Q8IWX5 [extracellular] + pmet_HMR_6557 [cytosol] => 1-phosphatidyl-1D-myo-inositol-3,4-bisphosphate [cytosol] + Pi [cytosol]
   Genes: SGPP2

127. (No15)
   2.8607e-07 prot_Q8NCE2 [extracellular] + pmet_HMR_6557 [cytosol] => 1-phosphatidyl-1D-myo-inositol-3,4-bisphosphate [cytosol] + Pi [cytosol]
   Genes: MTMR14

128. (No16)
   2.8607e-07 prot_O15357 [extracellular] + pmet_HMR_6557 [cytosol] => 1-phosphatidyl-1D-myo-inositol-3,4-bisphosphate [cytosol] + Pi [cytosol]
   Genes: INPPL1

129. (No17)
   0.00019841 prot_Q10713 [extracellular] + pmet_HMR_6557 [cytosol] => 1-phosphatidyl-1D-myo-inositol-3,4-bisphosphate [cytosol] + Pi [cytosol]
   Genes: PMPCA

130. (No18)
   1.712e-05 prot_Q9Y2H2 [extracellular] + pmet_HMR_6557 [cytosol] => 1-phosphatidyl-1D-myo-inositol-3,4-bisphosphate [cytosol] + Pi [cytosol]
   Genes: INPP5F

131. (No19)
   2.8607e-07 prot_Q8IY26 [extracellular] + pmet_HMR_6557 [cytosol] => 1-phosphatidyl-1D-myo-inositol-3,4-bisphosphate [cytosol] + Pi [cytosol]
   Genes: PLPP6

132. (No20)
   2.8607e-07 prot_Q9NTJ5 [extracellular] + pmet_HMR_6557 [cytosol] => 1-phosphatidyl-1D-myo-inositol-3,4-bisphosphate [cytosol] + Pi [cytosol]
   Genes: SACM1L

133. (No21)
   2.8607e-07 prot_Q86V88 [extracellular] + pmet_HMR_6557 [cytosol] => 1-phosphatidyl-1D-myo-inositol-3,4-bisphosphate [cytosol] + Pi [cytosol]
   Genes: MDP1

134. (No2)
   pmet_HMR_6555 [cytosol] + 7.7809e-07 prot_P42338 [extracellular] => ADP [cytosol] + H+ [cytosol] + phosphatidylinositol-3,4,5-trisphosphate [cytosol]
   Genes: PIK3CB

135. (No3)
   pmet_HMR_6555 [cytosol] + 1.7361 prot_O00459 [extracellular] => ADP [cytosol] + H+ [cytosol] + phosphatidylinositol-3,4,5-trisphosphate [cytosol]
   Genes: PIK3R2

136. (No4)
   pmet_HMR_6555 [cytosol] + 1.7361 prot_Q92569 [extracellular] => ADP [cytosol] + H+ [cytosol] + phosphatidylinositol-3,4,5-trisphosphate [cytosol]
   Genes: PIK3R3

137. (No5)
   pmet_HMR_6555 [cytosol] + 1.7361 prot_Q5UE93 [extracellular] => ADP [cytosol] + H+ [cytosol] + phosphatidylinositol-3,4,5-trisphosphate [cytosol]
   Genes: PIK3R6

138. (arm)
   H2O + phosphatidylinositol-4,5-bisphosphate => pmet_HMR_6559  (cytosol)
   Genes: PLCB4 or PLCH1 or PLCD4 or PLCG1 or PLCE1 or PLCB3 or PLCL2 or PLCD3 or ENSG00000182621 or PLCD1 or PLCXD2

139. (No1)
   3.2051e-07 prot_Q15147 [extracellular] + pmet_HMR_6559 [cytosol] => 1,2-diacylglycerol-LD-TAG pool [cytosol] + D-myo-inositol-1,4,5-trisphosphate [cytosol] + H+ [cytosol]
   Genes: PLCB4

140. (arm)
   D-myo-inositol-1,4,5-trisphosphate + H2O => pmet_HMR_6560  (cytosol)
   Genes: INPP5A or INPP5K

141. (No1)
   pmet_HMR_6560 [cytosol] + 9.6848e-07 prot_Q14642 [extracellular] => 1D-myo-inositol-1,4-bisphosphate [cytosol] + Pi [cytosol]
   Genes: INPP5A

142. (No1)
   1D-myo-inositol-1,4-bisphosphate [cytosol] + H2O [cytosol] + 3.0547e-05 prot_P49441 [extracellular] => 1D-myo-inositol-4-phosphate [cytosol] + Pi [cytosol]
   Genes: INPP1

143. (arm)
   1D-myo-inositol-4-phosphate + H2O => pmet_HMR_6562  (cytosol)
   Genes: BPNT2 or IMPA1 or IMPA2

144. (No1)
   1.712e-05 prot_Q9NX62 [extracellular] + pmet_HMR_6562 [cytosol] => inositol [cytosol] + Pi [cytosol]
   Genes: BPNT2

145. (No2)
   1.712e-05 prot_P29218 [extracellular] + pmet_HMR_6562 [cytosol] => inositol [cytosol] + Pi [cytosol]
   Genes: IMPA1

146. (No3)
   1.712e-05 prot_O14732 [extracellular] + pmet_HMR_6562 [cytosol] => inositol [cytosol] + Pi [cytosol]
   Genes: IMPA2

147. (No2)
   pmet_HMR_6560 [cytosol] + 9.6848e-07 prot_Q9BT40 [extracellular] => 1D-myo-inositol-1,4-bisphosphate [cytosol] + Pi [cytosol]
   Genes: INPP5K

148. (arm)
   ATP + D-myo-inositol-1,4,5-trisphosphate => pmet_HMR_6563  (cytosol)
   Genes: ITPKC or ITPKA or ITPKB

149. (No1)
   pmet_HMR_6563 [cytosol] + 0.00025253 prot_Q96DU7 [extracellular] => 1D-myo-inositol-1,3,4,5-tetrakisphosphate [cytosol] + ADP [cytosol] + H+ [cytosol]
   Genes: ITPKC

150. (No1)
   1D-myo-inositol-1,3,4,5-tetrakisphosphate [cytosol] + H2O [cytosol] + 0.026455 prot_Q9UNW1 [extracellular] => D-myo-inositol-1,4,5-trisphosphate [cytosol] + Pi [cytosol]
   Genes: MINPP1

151. (No1)
   ATP [cytosol] + D-myo-inositol-1,4,5-trisphosphate [cytosol] + 0.00014119 prot_Q8NFU5 [extracellular] => 1D-myo-inositol-1,4,5,6-tetrakisphosphate [cytosol] + ADP [cytosol] + H+ [cytosol]
   Genes: IPMK

152. (No1)
   1D-myo-inositol-1,4,5,6-tetrakisphosphate [cytosol] + ATP [cytosol] + 0.00014119 prot_Q8NFU5 [extracellular] => 1D-myo-inositol-1,3,4,5,6-pentakisphosphate [cytosol] + ADP [cytosol] + H+ [cytosol]
   Genes: IPMK

153. (No1)
   1D-myo-inositol-1,3,4,5,6-pentakisphosphate [cytosol] + ADP [cytosol] + H+ [cytosol] + 1.3889e-05 prot_Q13572 [extracellular] => 1D-myo-inositol-3,4,5,6-tetrakisphosphate [cytosol] + ATP [cytosol]
   Genes: ITPK1

154. (reversible) (No1)
   1D-myo-inositol-3,4,5,6-tetrakisphosphate [cytosol] + ATP [cytosol] + 1.3889e-05 prot_Q13572 [extracellular] => 1D-myo-inositol-1,3,4,5,6-pentakisphosphate [cytosol] + ADP [cytosol] + H+ [cytosol]
   Genes: ITPK1

155. (No1)
   1D-myo-inositol-1,3,4,5,6-pentakisphosphate [cytosol] + ATP [cytosol] + 0.00037844 prot_Q9H8X2 [extracellular] => ADP [cytosol] + H+ [cytosol] + myo-inositol-hexakisphosphate [cytosol]
   Genes: IPPK

156. (arm)
   ATP + myo-inositol-hexakisphosphate => pmet_HMR_7652  (cytosol)
   Genes: IP6K2 or PPIP5K2 or PPIP5K1 or IP6K1

157. (No1)
   pmet_HMR_7652 [cytosol] + 0.0092593 prot_Q9UHH9 [extracellular] => 5-pp-inspP5 [cytosol] + ADP [cytosol]
   Genes: IP6K2

158. (arm)
   5-pp-inspP5 + H2O => pmet_HMR_7655  (cytosol)
   Genes: NUDT4 or NUDT3

159. (No1)
   pmet_HMR_7655 [cytosol] + 1.1574e-06 prot_Q9NZJ9 [extracellular] => H+ [cytosol] + myo-inositol-hexakisphosphate [cytosol] + Pi [cytosol]
   Genes: NUDT4

160. (No2)
   pmet_HMR_7655 [cytosol] + 1.1574e-06 prot_O95989 [extracellular] => H+ [cytosol] + myo-inositol-hexakisphosphate [cytosol] + Pi [cytosol]
   Genes: NUDT3

161. (arm)
   5-pp-inspP5 + ATP => pmet_HMR_7656  (cytosol)
   Genes: PPIP5K2 or PPIP5K1

162. (No1)
   7.3099e-06 prot_O43314 [extracellular] + pmet_HMR_7656 [cytosol] => 1D-myo-inositol-bisdiphosphate-tetrakisphosphate [cytosol] + ADP [cytosol]
   Genes: PPIP5K2

163. (arm)
   1D-myo-inositol-bisdiphosphate-tetrakisphosphate + 2 H2O => pmet_HMR_8835  (cytosol)
   Genes: IP6K2 or PPIP5K2 or PPIP5K1 or IP6K1

164. (No1)
   0.0092593 prot_Q9UHH9 [extracellular] + pmet_HMR_8835 [cytosol] => 1D-myo-inositol-1,3,4,5,6-pentakisphosphate [cytosol] + Pi [cytosol] + PPi [cytosol]
   Genes: IP6K2

165. (No2)
   7.3099e-06 prot_O43314 [extracellular] + pmet_HMR_8835 [cytosol] => 1D-myo-inositol-1,3,4,5,6-pentakisphosphate [cytosol] + Pi [cytosol] + PPi [cytosol]
   Genes: PPIP5K2

166. (No3)
   7.3099e-06 prot_Q6PFW1 [extracellular] + pmet_HMR_8835 [cytosol] => 1D-myo-inositol-1,3,4,5,6-pentakisphosphate [cytosol] + Pi [cytosol] + PPi [cytosol]
   Genes: PPIP5K1

167. (No4)
   0.0092593 prot_Q92551 [extracellular] + pmet_HMR_8835 [cytosol] => 1D-myo-inositol-1,3,4,5,6-pentakisphosphate [cytosol] + Pi [cytosol] + PPi [cytosol]
   Genes: IP6K1

168. Diphosphoinositol-1, 3, 4, 6-Tetrakisphosphate Diphosphohydrolase (No1)
   1D-myo-inositol-bisdiphosphate-tetrakisphosphate [cytosol] + H2O [cytosol] + 0.0092593 prot_Q92551 [extracellular] => 1D-myo-inositol-1,3,4,5,6-pentakisphosphate [cytosol] + H+ [cytosol] + Pi [cytosol]
   Genes: IP6K1

169. (No2)
   7.3099e-06 prot_Q6PFW1 [extracellular] + pmet_HMR_7656 [cytosol] => 1D-myo-inositol-bisdiphosphate-tetrakisphosphate [cytosol] + ADP [cytosol]
   Genes: PPIP5K1

170. (No2)
   pmet_HMR_7652 [cytosol] + 7.3099e-06 prot_O43314 [extracellular] => 5-pp-inspP5 [cytosol] + ADP [cytosol]
   Genes: PPIP5K2

171. (No3)
   pmet_HMR_7652 [cytosol] + 7.3099e-06 prot_Q6PFW1 [extracellular] => 5-pp-inspP5 [cytosol] + ADP [cytosol]
   Genes: PPIP5K1

172. (No4)
   pmet_HMR_7652 [cytosol] + 0.0092593 prot_Q92551 [extracellular] => 5-pp-inspP5 [cytosol] + ADP [cytosol]
   Genes: IP6K1

Subsystem: Inositol phosphate metabolism